Organism: Mus musculus
Category: Metabolite Pathway / Metabolic
Propagated by homology from SMP0034087

Description
A triglyceride (TG, triacylglycerol, TAG, or triacylglyceride) is an ester derived from glycerol and three fatty acids. Triglycerides are the main constituents of body fat in humans and other animals, as well as vegetable fat. They are also present in the blood to enable the bidirectional transference of adipose fat and blood glucose from the liver, and are a major component of human skin oils (Wikipedia). De novo biosynthesis of triglycerides is also known as the phosphatidic acid pathway, and it is mainly associated with the liver and adipose tissue. All membrane-localized enzymes are coloured dark green in the image. First, dihydroxyacetone phosphate (or glycerone phosphate) from glycolysis is used by the cytosolic enzyme glycerol-3-phosphate dehydrogenase [NAD(+)] to synthesize sn-glycerol 3-phosphate. Second, the mitochondrial outer membrane enzyme glycerol-3-phosphate acyltransferase esterifies an acyl-group to the sn-1 position of sn-glycerol 3-phosphate to form 1-acyl-sn-glycerol 3-phosphate (lysophosphatidic acid or LPA). The next three steps are localized to the endoplasmic reticulum membrane. The enzyme 1-acyl-sn-glycerol-3-phosphate acyltransferase converts LPA into phosphatidic acid (1,2-diacyl-sn-glycerol 3-phosphate) by esterifying an acyl-group to the sn-2 position of the glycerol backbone. Next, magnesium-dependent phosphatidate phosphatase catalyzes the conversion of phosphatidic acid into diacylglycerol. Last, the enzyme diacylglycerol O-acyltransferase synthesizes triacylglycerol from diacylglycerol and a fatty acyl-CoA.

Reactions and transport
1. NADH + Dihydroxyacetone phosphate + Hydrogen Ion => NAD + Glycerol 3-phosphate; enzyme: Glycerol-3-phosphate dehydrogenase [NAD(+)], cytoplasmic (Gpd1)
2. Eicosanoyl-CoA + Glycerol 3-phosphate => Coenzyme A + LPA(20:0/0:0); enzyme: Glycerol-3-phosphate acyltransferase 1, mitochondrial (Gpam)
3. Transport: LPA(20:0/0:0) [Mitochondrial Outer Membrane] => LPA(20:0/0:0) [Endoplasmic Reticulum Membrane]
4. LPA(20:0/0:0) + Isododecanoyl-CoA => Coenzyme A + PA(20:0/i-12:0); enzyme: 1-acyl-sn-glycerol-3-phosphate acyltransferase beta (Agpat2)
5. Water + PA(20:0/i-12:0) => DG(20:0/i-12:0/0:0) + Phosphate; enzyme: Phosphatidate phosphatase LPIN1 (Lpin1)
6. DG(20:0/i-12:0/0:0) + Isododecanoyl-CoA => Coenzyme A + TG(20:0/i-12:0/i-12:0); enzyme: Diacylglycerol O-acyltransferase 1 (Dgat1)

Linked pathways
Glycolysis via Dihydroxyacetone phosphate

Proteins
Diacylglycerol O-acyltransferase 1 (Dgat1, Q9Z2A7); Glycerol-3-phosphate acyltransferase 1, mitochondrial (Gpam, Q61586); Phosphatidate phosphatase LPIN1 (Lpin1, Q91ZP3); 1-acyl-sn-glycerol-3-phosphate acyltransferase beta (Agpat2, Q8K3K7); Glycerol-3-phosphate dehydrogenase [NAD(+)], cytoplasmic (Gpd1, P13707)

Metabolites
Coenzyme A; DG(20:0/i-12:0/0:0); Dihydroxyacetone phosphate; Eicosanoyl-CoA; Glycerol 3-phosphate; Hydrogen Ion; Isododecanoyl-CoA; LPA(20:0/0:0); NAD; NADH; PA(20:0/i-12:0); Phosphate; TG(20:0/i-12:0/i-12:0); Water

References
PMID 8944226, PMID 3027100, PMID 3755721, PMID 3015943, PMID 11792863, PMID 11138012, PMID 16141072

Pathway: De Novo Triacylglycerol Biosynthesis TG(20:0/i-12:0/i-12:0) (SMP0102047, PW103087)